One subsystem of L_lactis_310 (DriesClose/Validation-PaRMMoSaHN), a genome-scale metabolic model of an organism or community that the file does not name: 13 reactions and 2 genes.

- D-Glucose + ATP → H+ + ADP + D-glucose-6-phosphate in the cytosol. ATP:D-glucose 6-phosphotransferase (EC 2.7.1.1, 2.7.1.2), encoded by MAHDIM_11645.
- Glucose-1-phosphate ⇌ D-glucose-6-phosphate in the cytosol. alpha-D-Glucose 1-phosphate 1,6-phosphomutase (EC 5.4.2.2, 2.7.5.1), no gene assigned.
- Ribose 1-phosphate ⇌ ribose-5-phosphate in the cytosol. D-Ribose 1,5-phosphomutase (EC 5.4.2.7, 2.7.5.6), encoded by MAHDIM_05740.
- H2O + Gluconolactone → H+ + GLCN in the cytosol. D-Glucono-1,5-lactone lactonohydrolase (EC 3.1.1.17), no gene assigned.
- beta-D-Glucose + ATP → H+ + ADP + beta-D-Glucose 6-phosphate in the cytosol. ATP:beta-D-glucose 6-phosphotransferase (EC 2.7.1.1, 2.7.1.2), encoded by MAHDIM_11645.
- Glucose-1-phosphate ⇌ beta-D-Glucose 6-phosphate in the cytosol. alpha-D-glucose 1,6-phosphomutase (EC 5.4.2.2, 2.7.5.1), no gene assigned.
- H2O + L-Arabinono-1,5-lactone → H+ + L-Arabinonate in the cytosol. L-Arabinono-1,5-lactone lactonohydrolase (EC 3.1.1.17), no gene assigned.
- H2O + L-Gulonolactone ⇌ H+ + Gulonate in the cytosol. L-Gulono-1,4-lactone lactonohydrolase (EC 3.1.1.17), no gene assigned.
- alpha-D-Hexose 1-phosphate ⇌ alpha-D-Hexose 6-phosphate in the cytosol. alpha-D-Hexose 1-phosphate 1,6-phosphomutase (EC 5.4.2.2, 2.7.5.1), no gene assigned.
- H2O + 2-Oxepanone → H+ + 6-Hydroxyhexanoate in the cytosol. epsilon-Caprolactone lactonohydrolase (EC 3.1.1.17), no gene assigned.
- H2O + Dehydroascorbate → 2,3-Dioxo-L-gulonate in the cytosol. L-Dehydroascorbate lactonohydrolase (EC 3.1.1.17), no gene assigned.
- Ribose 1-phosphate ⇌ alpha-D-Ribose 5-phosphate in the cytosol. D-Ribose 1,5-phosphomutase (EC 5.4.2.7, 2.7.5.6), encoded by MAHDIM_05740.
- ATP + ALPHA-D-GLUCOSE → H+ + ADP + 6-O-phosphonato-alpha-D-glucopyranose in the cytosol. ATP:alpha-D-glucose 6-phosphotransferase (EC 2.7.1.1, 2.7.1.2), encoded by MAHDIM_11645.

Subsystem: glucose and glucose-1-phosphate degradation